Pathway: DNA replication - Mesomycoplasma hyopneumoniae 168
KEGG pathway mhn03030
Organism: Mesomycoplasma hyopneumoniae 168 (Prokaryotes > Bacteria > Mycoplasmatota > Mesomycoplasma)
Genes are placed on KEGG's reference pathway by orthology. The organism may not use every step.
Class: Genetic Information Processing > Replication and repair

A complex network of interacting proteins and enzymes is required for DNA replication. Generally, DNA replication follows a multistep enzymatic pathway. At the DNA replication fork, a DNA helicase (DnaB or MCM complex) precedes the DNA synthetic machinery and unwinds the duplex parental DNA in cooperation with the SSB or RPA. On the leading strand, replication occurs continuously in a 5 to 3 direction, whereas on the lagging strand, DNA replication occurs discontinuously by synthesis and joining of short Okazaki fragments. In prokaryotes, the leading strand replication apparatus consists of a DNA polymerase (pol III core), a sliding clamp (beta), and a clamp loader (gamma delta complex). The DNA primase (DnaG) is needed to form RNA primers. Normally, during replication of the lagging-strand DNA template, an RNA primer is removed either by an RNase H or by the 5 to 3 exonuclease activity of DNA pol I, and the DNA ligase joins the Okazaki fragments. In eukaryotes, three DNA polymerases (alpha, delta, and epsilon) have been identified. DNA primase forms a permanent complex with DNA polymerase alpha. PCNA and RFC function as a clamp and a clamp loader. FEN 1 and RNase H1 remove the RNA from the Okazaki fragments and DNA ligase I joins the DNA.

Genes
  dnaE (MHP168_591): DNA polymerase III alpha subunit [K02337; EC 2.7.7.7]
  polC (MHP168_543): DNA polymerase III, alpha chain [K03763; EC 2.7.7.7]
  dnaX (MHP168_277): DNA polymerase III gamma and tau subunit [K02343; EC 2.7.7.7]
  MHP168_281: DNA polymerase III delta subunit [K02341; EC 2.7.7.7]
  MHP168_390: hypothetical protein [K02340; EC 2.7.7.7]
  dnaN (MHP168_002): DNA polymerase III beta subunit [K02338; EC 2.7.7.7]
  dnaB (MHP168_653): Replicative DNA helicase [K02314; EC 5.6.2.3]
  dnaG (MHP168_059): DNA primase [K02316; EC 2.7.7.101]
  ssb (MHP168_342): Single-stranded DNA-binding protein [K03111]
  MHP168_227: Single-strand binding protein [K03111]
  rnhB (MHP168_601): ribonuclease HII [K03470; EC 3.1.26.4]
  lig (MHP168_287): DNA ligase [K01972; EC 6.5.1.2]
